1496.6004.PATRIC.KEGGprot.bhi (csbl/cdifficile_diet_interactions): Exchange and demand reactions
Organism: an organism or community that the file does not name
48 reactions.

Boundary reactions, extracellular, both ways: L-Leucine; L-Lysine; Co2+; Na+; Riboflavin; HYXN; L-Glutamate; Cytosine; Mg; L-Proline; Pyridoxol; K+; Nicotinamide; L-Valine; Phosphate; PAN; Nitrite; Ca2+; Sucrose; Sulfite; Nitrate; L-Tryptophan; L-Histidine; Cl-; L-Methionine; L-Arginine; Mn2+; L-Tyrosine; Folate; L-Phenylalanine; Trithionate; Fe2+; BIOT; L-Isoleucine; H+; H2O; D-mannose-6-phosphate; Ubiquinol-8; L-Alanine; L-Asparagine; L-Aspartate; L-Cysteine; L-Glutamine; Glycine; L-Serine; L-Threonine; D-Glucose.

Boundary reactions, cytosol, leaves the system: Biomass.